gluconeogenesis, C4photosyntheticcarbonassimilationcycle in an organism or community that the file does not name
Subsystem of PlantCoreMetabolism v1.3.0 (NAMlab/PlantEd), a genome-scale metabolic model of an organism or community that the file does not name. It holds 3 reactions.

1. MALIC-NADP-RXN:Malate dehydrogenase (oxaloacetate decarboxylating) (NADP+) (MALIC_NADP_RXN_p_root), EC 1.1.1.40
   MAL + NADP -> PYRUVATE + CARBON-DIOXIDE + NADPH  (plastid)

2. MALIC-NADP-RXN:Malate dehydrogenase (oxaloacetate decarboxylating) (NADP+) (MALIC_NADP_RXN_p_stem), EC 1.1.1.40
   MAL + NADP -> PYRUVATE + CARBON-DIOXIDE + NADPH  (plastid)

3. MALIC-NADP-RXN:Malate dehydrogenase (oxaloacetate decarboxylating) (NADP+) (MALIC_NADP_RXN_p_leaf), EC 1.1.1.40
   MAL + NADP -> PYRUVATE + CARBON-DIOXIDE + NADPH  (plastid)